One subsystem of iEco1339_MG1655 (brunopalau/BIO334), a genome-scale metabolic model of Escherichia coli str. K-12 substr. MG1655: 14 reactions and 14 genes.

1. homoserine O-succinyltransferase, EC 2.3.1.46
   Succinyl-CoA + L-Homoserine => CoA + O-Succinyl-L-homoserine  (cytosol)
   Genes: metA [b4013]

2. O-succinylhomoserine lyase (L-cysteine), EC 4.2.99.9
   O-Succinyl-L-homoserine + L-Cysteine => H+ + Succinate + L-Cystathionine  (cytosol)
   Genes: metB [b3939]

3. cystathionine b-lyase, EC 4.4.1.8
   H2O + L-Cystathionine => Ammonium + L-Homocysteine + Pyruvate  (cytosol)
   Genes: malY [b1622] or metC [b3008]

4. homocysteine S-methyltransferase, EC 2.1.1.10
   L-Homocysteine + S-Adenosyl-L-methionine => S-Adenosyl-L-homocysteine + H+ + L-Methionine  (cytosol)
   Genes: mmuM [b0261]

5. S-adenosylhomocysteine nucleosidase, EC 3.2.2.9
   S-Adenosyl-L-homocysteine + H2O => Adenine + S-Ribosyl-L-homocysteine  (cytosol)
   Genes: mtn [b0159]

6. S-ribosylhomocysteine cleavage enzyme
   S-Ribosyl-L-homocysteine => 4,5-dihydroxy-2,3-pentanedione + L-Homocysteine  (cytosol)
   Genes: luxS [b2687]

7. 4,5-dihydroxy-2,3-pentanedione cyclization (spontaneous)
   4,5-dihydroxy-2,3-pentanedione => H2O + 4-hydroxy-5-methyl-3(2H)-furanone  (cytosol)
   Genes: none (spontaneous)

8. Homocysteine Methyltransferase
   S-Methyl-L-methionine + L-Homocysteine => H+ + 2 L-Methionine  (cytosol)
   Genes: mmuM [b0261]

9. methionine adenosyltransferase, EC 2.5.1.6
   ATP + H2O + L-Methionine => Phosphate + Diphosphate + S-Adenosyl-L-methionine  (cytosol)
   Genes: metK [b2942]

10. methionine oxidation (spontaneous)
   Hydrogen peroxide + L-Methionine => L-Methionine Sulfoxide + H2O  (cytosol)
   Genes: none (spontaneous)

11. L-methionine-S-oxide reductase, EC 1.8.4.5
   L-Methionine Sulfoxide + Reduced thioredoxin => Oxidized thioredoxin + H2O + L-Methionine  (cytosol)
   Genes: (trxC [b2582] and msrA [b4219]) or (trxA [b3781] and msrA [b4219])

12. methionine oxidation 2 (spontaneous)
   L-Methionine + Hydrogen peroxide => L-methionine-R-sulfoxide + H2O  (cytosol)
   Genes: none (spontaneous)

13. L-methionine-R-sulfoxide reductase
   L-methionine-R-sulfoxide + Reduced thioredoxin => L-Methionine + Oxidized thioredoxin + H2O  (cytosol)
   Genes: (msrB [b1778] and trxC [b2582]) or (msrB [b1778] and trxA [b3781])

14. methionine synthase, EC 2.1.1.13
   5-Methyltetrahydrofolate + L-Homocysteine => H+ + 5,6,7,8-Tetrahydrofolate + L-Methionine  (cytosol)
   Genes: metH [b4019] or metE [b3829]

Genes: mtn, malY, metC, mmuM, metA, metK, metH, metE, trxC, msrA, trxA, msrB, luxS, metB

Subsystem: Methionine Metabolism